Vitamin B6 metabolism in Arabidopsis thaliana
Subsystem of Arabidopsis_thaliana_SEED_model (dengxiao01/model_contorl), a genome-scale metabolic model of Arabidopsis thaliana. It holds 14 reactions and 3 genes.
The model file names no subsystems; reactions are grouped by the subsystem or pathway that their identifiers have in BiGG, VMH, KEGG or MetaCyc, so a group may be only a fragment of its pathway.

1. Pyridoxine:NADP+ 4-oxidoreductase, EC 1.1.1.65
   NADP + Pyridoxol ⇌ NADPH + H+ + Pyridoxal  (cytosol_0)
   Genes: PLR1 [AT5G53580.1]

2. pyridoxal-5'-phosphate phosphohydrolase, EC 3.1.3.74
   H2O + Pyridoxal phosphate ⇌ Phosphate + Pyridoxal  (cytosol_0)
   Genes: unknown gene

3. ATP:pyridoxal 5'-phosphotransferase, EC 2.7.1.35
   ATP + Pyridoxal → ADP + Pyridoxal phosphate + H+  (cytosol_0)
   Genes: SOS4 [AT5G37850.1]

4. Pyridoxamine:pyruvate aminotransferase, EC 2.6.1.30
   Pyruvate + PM ⇌ L-Alanine + Pyridoxal  (cytosol_0)
   Genes: unknown gene

5. Pyridoxine:NADP+ 4-oxidoreductase, EC 1.1.1.65
   NADP + Pyridoxol ⇌ NADPH + H+ + Pyridoxal  (stroma_0)
   Genes: PLR1 [AT5G53580.1]

6. ATP:pyridoxal 5'-phosphotransferase, EC 2.7.1.35
   ATP + Pyridoxal → ADP + Pyridoxal phosphate + H+  (stroma_0)
   Genes: SOS4 [AT5G37850.1]

7. ATP pyridoxine 5 phosphotransferase, EC 2.7.1.-, 2.7.1.35
   ATP + Pyridoxol → ADP + H+ + Pyridoxine phosphate  (cytosol_0)
   Genes: SOS4 [AT5G37850.1]

8. Pyridoxine 5-phosphate:oxygen oxidoreductase (deaminating), EC 1.4.3.5
   O2 + Pyridoxine phosphate → Pyridoxal phosphate + H2O2  (cytosol_0)
   Genes: PPOX [AT5G49970.1]

9. ATP pyridoxine 5 phosphotransferase d0, EC 2.7.1.-, 2.7.1.35
   ATP + Pyridoxol → ADP + H+ + Pyridoxine phosphate  (stroma_0)
   Genes: SOS4 [AT5G37850.1]

10. Pyridoxine 5-phosphate:oxygen oxidoreductase (deaminating), EC 1.4.3.5
   O2 + Pyridoxine phosphate → Pyridoxal phosphate + H2O2  (stroma_0)
   Genes: PPOX [AT5G49970.1]

11. ATP:pyridoxal 5'-phosphotransferase, EC 2.7.1.35
   ATP + PM → ADP + H+ + Pyridoxamine phosphate  (cytosol_0)
   Genes: SOS4 [AT5G37850.1]

12. Pyridoxamine-5'-phosphate:oxygen oxidoreductase (deaminating), EC 1.4.3.5
   H2O + O2 + Pyridoxamine phosphate → NH3 + Pyridoxal phosphate + H2O2  (cytosol_0)
   Genes: PPOX [AT5G49970.1]

13. ATP:pyridoxal 5'-phosphotransferase, EC 2.7.1.35
   ATP + PM → ADP + H+ + Pyridoxamine phosphate  (stroma_0)
   Genes: SOS4 [AT5G37850.1]

14. Pyridoxamine-5'-phosphate:oxygen oxidoreductase (deaminating), EC 1.4.3.5
   H2O + O2 + Pyridoxamine phosphate → NH3 + Pyridoxal phosphate + H2O2  (stroma_0)
   Genes: PPOX [AT5G49970.1]

Genes: SOS4, PPOX, PLR1